One subsystem of AGORA2 Salmonella enterica subsp enterica serovar Choleraesuis str, a genome-scale metabolic model of Salmonella enterica subsp enterica serovar Choleraesuis str, version 2.01: 4 reactions and 4 genes.

1. NADH:hydroxylamine oxidoreductase
   H2O + NAD+ + Ammonium <-> 2 H+ + Hydroxylamine + NADH  (cytosol)
   Genes: SEEC0708_RS14565 or WP_000458785.1

2. nitric oxide dioxygenase, EC 1.14.12.17
   NADH + 2 Nitric oxide + 2 O2 -> H+ + NAD+ + 2 Nitrate  (cytosol)
   Genes: 321314.9.3048_88.peg

3. nitric oxide dioxygenase, EC 1.14.12.17
   NADPH + 2 Nitric oxide + 2 O2 -> H+ + NADP+ + 2 Nitrate  (cytosol)
   Genes: 321314.9.3048_88.peg

4. Ureidoglycolate hydrolase, EC 3.5.3.19
   H2O + 2 H+ + (-)-Ureidoglycolate -> CO2 + glyoxylate + 2 Ammonium  (cytosol)
   Genes: SEEC0708_RS16755

Subsystem: Nitrogen metabolism